One subsystem of TRUNC_100 (petemeng/metagenomics-best-practices), a genome-scale metabolic model of an organism or community that the file does not name: 7 reactions and 2 genes.

reaction | equation | compartment | EC | gene rule | PMID
pyruvate:pyruvate acetaldehydetransferase (decarboxylating) | 2 Pyruvate + H+ -> CO2 + ALCTT | cytosol | 2.2.1.6 | TRUNC_100__k141_10972_20 and TRUNC_100__k141_10972_21 | -
2-Acetolactate pyruvate-lyase (carboxylating) | ALCTT + TPP <-> Pyruvate + 2-Hydroxyethyl-ThPP | cytosol | 2.2.1.6 | TRUNC_100__k141_10972_20 and TRUNC_100__k141_10972_21 | -
pyruvate:thiamin diphosphate acetaldehydetransferase (decarboxylating) | Pyruvate + H+ + TPP -> CO2 + 2-Hydroxyethyl-ThPP | cytosol | 2.2.1.6 | TRUNC_100__k141_10972_20 and TRUNC_100__k141_10972_21 | -
(S)-2-Aceto-2-hydroxybutanoate pyruvate-lyase (carboxylating) | 2-Hydroxyethyl-ThPP + 2-Oxobutyrate <-> TPP + 2-Aceto-2-hydroxybutanoate | cytosol | 2.2.1.6 | TRUNC_100__k141_10972_20 and TRUNC_100__k141_10972_21 | -
(S)-2-Acetolactate pyruvate-lyase (carboxylating) | TPP + (2S)-2-hydroxy-2-methyl-3-oxobutanoate <-> Pyruvate + 2-Hydroxyethyl-ThPP | cytosol | 2.2.1.6 | TRUNC_100__k141_10972_20 and TRUNC_100__k141_10972_21 | -
pyruvate:2-oxobutanoate acetaldehydetransferase (decarboxylating) | Pyruvate + H+ + 2-Oxobutyrate -> CO2 + 2-Aceto-2-hydroxybutanoate | cytosol | 2.2.1.6 | TRUNC_100__k141_10972_20 and TRUNC_100__k141_10972_21 | -
pyruvate:pyruvate acetaldehydetransferase (decarboxylating) | 2 Pyruvate + H+ -> CO2 + (2S)-2-hydroxy-2-methyl-3-oxobutanoate | cytosol | 2.2.1.6 | TRUNC_100__k141_10972_20 and TRUNC_100__k141_10972_21 | -

Genes: TRUNC_100__k141_10972_20, TRUNC_100__k141_10972_21

Subsystem: pyruvate fermentation to (S)-acetoin